One subsystem of CP070982 (sDiegoMart/coralme), a genome-scale metabolic model of an organism or community that the file does not name: 7 reactions and 7 genes.
The model file names no subsystems; reactions are grouped by the subsystem or pathway that their identifiers have in BiGG, VMH, KEGG or MetaCyc, so a group may be only a fragment of its pathway.

1. Histidyl-tRNA synthetase, EC 6.1.1.21
   ATP + L-Histidine + TRNA(His) → AMP + Diphosphate + L-Histidyl-tRNA(His)  (cytosol)
   Genes: G_PA14_14890
   KEGG R03655; MetaNetX MNXR100643

2. Methionyl-tRNA synthetase, EC 6.1.1.10
   ATP + L-Methionine + TRNA(Met) → AMP + Diphosphate + L-Methionyl-tRNA (Met)  (cytosol)
   Genes: G_PA14_19050
   KEGG R03659; MetaNetX MNXR101488

3. Tryptophanyl-tRNA synthetase, EC 6.1.1.2
   ATP + L-Tryptophan + TRNA(Trp) → AMP + Diphosphate + L-Tryptophanyl-tRNA(Trp)  (cytosol)
   Genes: G_PA14_57670
   KEGG R03664; MetaNetX MNXR104948

4. Leucyl-tRNA synthetase, EC 6.1.1.4
   ATP + L-Leucine + TRNA(Leu) → AMP + Diphosphate + L-Leucyl-tRNA(Leu)  (cytosol)
   Genes: G_PA14_12230
   KEGG R03657; MetaNetX MNXR101053

5. Tyrosyl-tRNA synthetase, EC 6.1.1.1
   ATP + L-Tyrosine + TRNA(Tyr) → AMP + Diphosphate + L-Tyrosyl-tRNA(Tyr)  (cytosol)
   Genes: G_PA14_08560
   KEGG R02918; MetaNetX MNXR105001

6. Arginyl-tRNA synthetase, EC 6.1.1.19
   ATP + L-Arginine + TRNA(Arg) → AMP + Diphosphate + L-Arginyl-tRNA(Arg)  (cytosol)
   Genes: G_PA14_66750
   KEGG R03646; MetaNetX MNXR95950

7. Threonyl-tRNA synthetase, EC 6.1.1.3
   ATP + L-Threonine + TRNA(Thr) → AMP + Diphosphate + L-Threonyl-tRNA(Thr)  (cytosol)
   Genes: G_PA14_28650
   KEGG R03663; MetaNetX MNXR104848

Subsystem: tRNA charging